Alternate Carbon Metabolism in Citrobacter freundii CFNIH1
Subsystem of KBase model GCF_000648515.1, a genome-scale metabolic model of Citrobacter freundii CFNIH1. It holds 10 reactions and 9 genes.
The model file names no subsystems; reactions are grouped by the subsystem or pathway that their identifiers have in BiGG, VMH, KEGG or MetaCyc, so a group may be only a fragment of its pathway.

reaction | equation | compartment | EC | gene rule | PMID
rxn00816_c0: Lactose galactohydrolase | H2O + LACT <=> D-Glucose + Galactose | cytosol | 3.2.1.108, 3.2.1.23 | CFNIH1_RS11585 | -
rxn08129_c0: Amylomaltase (maltohexaose) | Maltose + Maltohexaose <=> D-Glucose + Maltoheptaose | cytosol | 2.4.1.25 | CFNIH1_RS04685 | -
rxn08943_c0: Maltodextrin phosphorylase (maltoheptaose) | Phosphate + Maltoheptaose <=> Glucose-1-phosphate + Maltohexaose | cytosol | - | CFNIH1_RS04690 | -
rxn08941_c0: Maltodextrin phosphorylase (maltopentaose) | Phosphate + Maltopentaose <=> Glucose-1-phosphate + Maltotetraose | cytosol | - | CFNIH1_RS04690 | -
rxn08942_c0: Maltodextrin phosphorylase (maltohexaose) | Phosphate + Maltohexaose <=> Glucose-1-phosphate + Maltopentaose | cytosol | - | CFNIH1_RS04690 | -
rxn12500_c0: Tricarballylate oxidase | Ubiquinone-8 + tricarballylate <=> cis-Aconitate + Ubiquinol-8 | cytosol | - | CFNIH1_RS13355 and CFNIH1_RS13350 | -
rxn01133_c0: Acetyl-CoA:maltose O-acetyltransferase | Acetyl-CoA + Maltose => CoA + Acetyl-maltose | cytosol | 2.3.1.79 | CFNIH1_RS12280 | -
rxn00546_c0: D-Mannitol-1-phosphate:NAD+ 5-oxidoreductase | NAD + D-mannitol-1-phosphate <=> NADH + H+ + D-fructose-6-phosphate | cytosol | 1.1.1.17 | CFNIH1_RS05525 | -
rxn08025_c0: Arbutin 6-phosphate glucohydrolase | H2O + Arbutin-6P <=> D-glucose-6-phosphate + Quinol | cytosol | 3.2.1.86 | CFNIH1_RS23485 and CFNIH1_RS01475 | -
rxn08657_c0: Glycolate oxidase | Glycolate + 2-Demethylmenaquinone 8 => Glyoxalate + 2-Demethylmenaquinol 8 | cytosol | - | - | -